1095769.4 (emmamglass/ProbioticsAndWomensHealth), a genome-scale metabolic model of Noviherbaspirillum massiliense JC206: subsystems with one or two reactions
The model file names no subsystems; reactions are grouped by the subsystem or pathway that their identifiers have in BiGG, VMH, KEGG or MetaCyc, so a group may be only a fragment of its pathway.
The model names genes by KEGG entries, such as npn:JI59_20670. These are probably homologs, not this organism's own genes.

superpathway of seleno-compound metabolism
- O-Acetyl-L-serine + Selenide <-> Selenocysteine + Acetate in the cytosol. O3-Acetyl-L-serine acetate-lyase (adding hydrogen sulfide) (EC 2.5.1.47), encoded by npn:JI59_20670 or salo:EF888_15515 or pfla:Pflav_073950.

sulfide oxidation III (persulfide dioxygenase)
- S-Sulfanylglutathione + H2O + O2 -> GSH + H+ + Sulfite in the cytosol. S-sulfanylglutathione:oxygen oxidoreductase (EC 1.13.11.18), encoded by nlc:EBAPG3_011910 or pstg:E8M01_16615 or hyr:BSY239_289.

Penicillin and cephalosporin biosynthesis
- Penam + H2O <-> Carboxylic acid + 6-Aminopenicillanate in the cytosol. Penicillin amidohydrolase (EC 3.5.1.11), encoded by nok:FAY22_06490.
- Cephalosporin C + H2O <-> Deacetylcephalosporin C + Acetate + H+ in the cytosol. Cephalosporin-C acetylhdrolase (EC 3.1.1.41), encoded by sbh:SBI_02162.

beta-alanine biosynthesis II
- Propionate + ATP + CoA -> PPi + AMP + H+ + Propionyl-CoA in the cytosol. Propionate--Coa Ligase (EC 6.2.1.1, 6.2.1.17), encoded by nok:FAY22_11145 or nok:FAY22_05150.

pyruvate fermentation to acetate and lactate I
- NAD + CoA + Pyruvate <-> NADH + CO2 + Acetyl-CoA in the cytosol. Pyruvate Dehydrogenase (EC 1.2.1.-, 1.2.1.M10, 1.2.4.1), encoded by hhf:E2K99_07360 or mms:mma_0676 or nok:FAY22_11990 or sen:SACE_4756 or nok:FAY22_09715.

Butirosin and neomycin biosynthesis
- NADPH + FMN + H+ <-> NADP + FMNH2 in the cytosol. FMN reductase (EC 1.5.1.-, 1.5.1.29, 1.5.1.38), encoded by mms:mma_0738 or ag:BAE07058 or arh:AHiyo8_35660.
- NAD + FMNH2 <-> NADH + FMN + H+ in the cytosol. FMNH2:NAD+ oxidoreductase (EC 1.5.1.-, 1.5.1.29, 1.5.1.39), encoded by ag:BAE07058.

unsaturated, even numbered fatty acid beta-oxidation
- 3-Hydroxybutanoyl-CoA <-> H2O + Crotonyl-CoA in the cytosol. Atech2 (EC 4.2.1.119, 4.2.1.17, 4.2.1.55), encoded by nok:FAY22_19825 or nok:FAY22_21280 or masw:AM586_13350 or dex:HWD60_13890 or magx:XM1_1692 or sthr:BXT84_12400.

citrate lyase activation
- Dephospho-CoA + ATP <-> 2'-(5''-triphosphoribosyl)-3'-dephospho-CoA + Adenine in the cytosol. Atp:3'-Dephospho-Coa 5-Triphosphoribosyltransferase (EC 2.4.2.52, 2.7.8.25), encoded by nok:FAY22_01010 or auh:AWM75_07060.

Aminoacyl-tRNA biosynthesis
- Glu-tRNA(Gln) + H2O + ATP + L-Glutamine <-> Gln-tRNA(Gln) + ADP + Phosphate + L-Glutamate + H+ in the cytosol. Glu-Trna(Gln):L-Glutamine Amido-Ligase(Adp-Forming) (EC 6.3.5.7), encoded by nok:FAY22_15300 or nok:FAY22_07420 or nok:FAY22_15295 or nok:FAY22_15310.
- Asn-tRNA(Asn) + ADP + Phosphate + L-Glutamate + 2 H+ <-> Asp-tRNA(Asn) + H2O + ATP + L-Glutamine in the cytosol. Asp-tRNA(Asn):L-glutamine amido-ligase (ADP-forming) (EC 6.3.5.6), encoded by nok:FAY22_15300 or nok:FAY22_07420 or nok:FAY22_15295 or nok:FAY22_15310.

superpathway of cytosolic glycolysis (plants), pyruvate dehydrogenase and TCA cycle
- NAD + CoA + 2-Oxoglutarate <-> NADH + CO2 + Succinyl-CoA in the cytosol. 2-Oxoglutarate dehydrogenase complex (EC 1.2.1.M9, 1.2.4.2, 1.8.1.4), encoded by mms:mma_0676 or cfu:CFU_1753 or nok:FAY22_09725 or nok:FAY22_09715.

Clavulanic acid biosynthesis
- Clavulanate-9-aldehyde + NADPH + H+ <-> Clavulanate + NADP in the cytosol. clavulanate:NADP+ oxidoreductase, encoded by svi:Svir_33490.

dTDP-3-acetamido-alpha-D-fucose biosynthesis
- dTDP-3-amino-3,6-dideoxy-alpha-D-galactopyranose + Acetyl-CoA -> dTDP-3-N-acetyl-alpha-D-fucosamine + CoA + H+ in the cytosol. acetyl-CoA:dTDP-3-amino-3,6-dideoxy-alpha-D-galactopyranose 3-N-acetyltransferase (EC 2.3.1.197), encoded by ag:AAS55721.

Kdo transfer to lipid IVA III (Chlamydia)
- CMP-KDO + kdo2-lipid iva <-> Kdo3-lipid IVA + CMP + H+ in the cytosol. Cmp-3-Deoxy-D-Manno-Oct-2-Ulosonate:(Kdo)2-Lipid Iva 3-Deoxy-D-Manno-Oct-2-Ulosonate Transferase [(2->8) Glycosidic Bond-Forming] (EC 2.4.99.14), encoded by hhl:Halha_2401 or nok:FAY22_13275.

Sesquiterpenoid and triterpenoid biosynthesis
- Supraene + H2O -> 22-Hopanol in the cytosol. squalene mutase (cyclizing) (EC 4.2.1.129), encoded by plh:VT85_20580 or pmeg:FNZ07_04850.
- Supraene -> Diploptene in the cytosol. squalene mutase (cyclizing) (EC 5.4.99.17), encoded by plh:VT85_20580 or pmeg:FNZ07_04850.

acetyl-CoA fermentation to butanoate II
- 3-Hydroxybutanoyl-CoA + NADP <-> NADPH + H+ + Acetoacetyl-CoA in the cytosol. (S)-3-Hydroxybutanoyl-CoA:NADP+ oxidoreductase (EC 1.1.1.157, 1.1.1.36), encoded by masw:AM586_13345 or nok:FAY22_01115.

molybdenum cofactor biosynthesis
- Molybdopterin + ATP <-> 5'-O-{[({[(5aR,8R,9aR)-2-amino-4-oxo-6-sulfanyl-7-sulfido-3,5,5a,8,9a,10-hexahydro-4H-pyrano[3,2-g]pteridin-8-yl]methoxy}phosphinato)oxy]phosphinato}adenosine + PPi in the cytosol. ATP:molybdopterin adenylyltransferase (EC 2.7.7.75), encoded by rpne:NCTC8284_03738 or bbay:A4V04_07180 or nok:FAY22_10865.
- Molybdate + 5'-O-{[({[(5aR,8R,9aR)-2-amino-4-oxo-6-sulfanyl-7-sulfido-3,5,5a,8,9a,10-hexahydro-4H-pyrano[3,2-g]pteridin-8-yl]methoxy}phosphinato)oxy]phosphinato}adenosine + H+ <-> Mo-molybdopterin + H2O + AMP in the cytosol. Adenylyl-Molybdopterin:Molybdate Molybdate Transferase (Amp-Forming) (EC 2.10.1.1), encoded by mpli:E1742_10085 or nok:FAY22_05380 or har:HEAR1403 or ttp:E6P07_05175 or iva:Isova_2221 or swo:Swol_0801 or aai:AARI_04680 or lxl:KDY119_02433.

N-Glycan biosynthesis
- Dolichyl phosphate + H+ + GDP-mannose <-> Dolichyl phosphate D-mannose + GDP in the cytosol. GDPmannose:dolichyl-phosphate O-beta-D-mannosyltransferase (EC 2.4.1.83), encoded by anc:GBB76_09575 or hadh:FRZ61_20810 or ttf:THTE_0783.

superpathway of (Kdo)2-lipid A biosynthesis
- D-Ribulose5-phosphate <-> D-Arabinose5-phosphate in the cytosol. D-Arabinose-5-Phosphate Aldose-Ketose-Isomerase (EC 5.3.1.13), encoded by nok:FAY22_20905 or dsf:UWK_01639.

lactose degradation II
- 3-Ketolactose + H2O <-> 3-Keto-beta-D-galactose + beta-D-Glucose in the cytosol. 3-Ketolactose Hydrolase (EC 3.2.1.23), encoded by tsc:TSC_c19250.

cyanate degradation
- H+ + H2CO3 <-> H2O + CO2 in the cytosol. Carbonic acid hydro-lyase (EC 4.2.1.1), encoded by cyp:PCC8801_0975 or mei:Msip34_0490 or upi:EJG51_017455.

Biosynthesis of type II polyketide products
- epsilon-Rhodomycin T + H2O <-> 15-Demethoxy-epsilon-rhodomycin + H+ + Methanol in the cytosol. epsilon-rhodomycin-T acylhydrolase, encoded by ag:AAA83422.

Taurine and hypotaurine metabolism
- Taurine + (5-L-Glutamyl)-peptide <-> 5-Glutamyl-taurine + Peptide in the cytosol. (5-L-Glutamyl)-Peptide:Taurine 5-Glutamyltransferase (EC 2.3.2.2), encoded by nok:FAY22_02785 or aci:ACIAD0485 or eba:ebA2869.
- ATP + Acetate <-> ADP + Acetylphosphate in the cytosol. Acetate Kinase (Ec:2.7.2.1) (EC 2.7.2.15), encoded by achr:C2U31_11105.

Ethylbenzene degradation
- Benzoyl acetyl-CoA + CoA <-> Benzoyl-CoA + Acetyl-CoA in the cytosol. R05506 (EC 2.3.1.-, 2.3.1.16), encoded by hee:hmeg3_22345.

Carbon fixation in photosynthetic organisms
- D-fructose-6-phosphate + Glyceraldehyde3-phosphate <-> D-Xylulose5-phosphate + D-Erythrose4-phosphate in the cytosol. Transketolase, Putative (EC 2.2.1.1), encoded by apv:Apar_0129 or nok:FAY22_11335.
- Glycerone-phosphate + D-Erythrose4-phosphate <-> Sedoheptulose 1,7-bisphosphate in the cytosol. Sedoheptulose 1,7-Bisphosphate D-Glyceraldehyde-3-Phosphate-Lyase (EC 4.1.2.-, 4.1.2.13), encoded by nok:FAY22_12835.

Phosphonate and phosphinate metabolism
- Demethylphosphinothricin + Acetyl-CoA <-> N-Adpt + CoA + H+ in the cytosol. acetyl-CoA:demethylphosphinothricin N-acetyltransferase (EC 2.3.1.-, 2.3.1.183), encoded by mmw:Mmwyl1_0488.

polymyxin resistance
- H2O + Undecaprenyl phosphate alpha-L-Ara4FN <-> Undecaprenyl phosphate alpha-L-Ara4N + Formate in the cytosol. 4-Deoxy-4-Formamido-L-Arabinose-Phosphoundecaprenol Amidohydrolase (EC 3.5.1.-), encoded by nok:FAY22_05310.

Caffeine metabolism
- 7-Methylxanthine + NADH + O2 + H+ -> H2O + NAD + Formaldehyde + XAN in the cytosol. 7-Methylxanthine:Oxygen Oxidoreductase (Demethylating) (EC 1.14.13.128), encoded by pcaf:DSC91_007652.
- NADPH + O2 + H+ + 7-Methylxanthine -> H2O + NADP + Formaldehyde + XAN in the cytosol. 7-Methylxanthine:Oxygen Oxidoreductase (Demethylating) (EC 1.14.13.128), encoded by pcaf:DSC91_007652.

enterobacterial common antigen biosynthesis
- UDP-N-acetylglucosamine + Undecaprenylphosphate <-> Undecaprenyl diphospho N-acetyl-glucosamine + UMP in the cytosol. Udp-N-Acetyl-D-Glucosamine:Undecaprenyl-Phosphate N-Acetyl-D-Glucosamine Phosphotransferase (EC 2.7.8.33), encoded by gur:Gura_3046 or pnr:AT302_04455.

Polyketide sugar unit biosynthesis
- dTDP-3-oxo-4,6-dideoxy-D-glucose + L-Glutamate <-> dTDP-3-amino-3,4,6-trideoxy-D-glucose + 2-Oxoglutarate in the cytosol. Dtdp-3-Amino-3,4,6-Trideoxy-D-Glucose:2-Oxoglutarate Aminotransferase (EC 2.6.1.-), encoded by ag:AAC68680.

Biosynthesis of ansamycins
- Aminofructose 6-phosphate + ribose-5-phosphate <-> Iminoerythrose 4-phosphate + Sedoheptulose7-phosphate in the cytosol. 1-deoxy-1-imino-D-erythrose 4-phosphate synthase (EC 2.2.1.1), encoded by apv:Apar_0129 or nok:FAY22_11335.

glycerol degradation V
- Glycerone + Phosphoenolpyruvate -> Pyruvate + Glycerone-phosphate in the cytosol. Phosphoenolpyruvate:glycerone phosphotransferase (EC 2.7.1.121), encoded by cug:C1N91_08300.

D-Arginine and D-ornithine metabolism
- D-Arginine + 2-Oxo acid <-> 2-Oxo-5-guanidinopentanoate + D-Amino acid in the cytosol. D-Arginine:2-oxoglutarate aminotransferase (EC 2.6.1.21), encoded by hee:hmeg3_24105.
- D-Ornithine + 2-Oxo acid <-> 2-Oxo-5-aminovalerate + D-Amino acid in the cytosol. D-Ornithine:2-oxoglutarate aminotransferase (EC 2.6.1.21), encoded by hee:hmeg3_24105.

Lipoic acid metabolism
- Apoprotein + Octanoyl-ACP <-> Protein N6-(octanoyl)lysine + H+ + ACP in the cytosol. octanoyl-[acp]:protein N6-octanoyltransferase (EC 2.3.1.181), encoded by nok:FAY22_15210.

Primary bile acid biosynthesis
- (25R)-3alpha,7alpha-Dihydroxy-5beta-cholestanoyl-CoA <-> (25S)-3alpha,7alpha-Dihydroxy-5beta-cholestanoyl-CoA in the cytosol. 3alpha,7alpha-dihydroxy-5beta-cholestanoyl-CoA 25-epimerase (EC 5.1.99.4), encoded by masw:AM586_24110.
- (25R)-3alpha,7alpha,12alpha-Trihydroxy-5beta-cholestan-26-oyl-CoA <-> (25S)-3alpha,7alpha,12alpha-Trihydroxy-5beta-cholestan-26-oyl-CoA in the cytosol. 3alpha,7alpha,12alpha-trihydroxy-5beta-cholestan-26-oyl-CoA25-epimerase (EC 5.1.99.4), encoded by masw:AM586_24110.

Glycosphingolipid biosynthesis - ganglio series
- GM2 + H2O <-> N-Acetyl-beta-D-galactosamine + GM3 in the cytosol. N-Acetyl-D-galactosaminyl-(N-acetylneuraminyl)-D-galactosyl-D- glucosylceramide N-acetylhexosaminohydrolase (EC 3.2.1.52), encoded by bpro:PMF13cell1_00180.

Atrazine degradation
- Hydroxyatrazine + H2O + H+ <-> N-Isopropylammelide + Ethylamine in the cytosol. 4-(Ethylamino)-2-Hydroxy-6-(Isopropylamino)-1,3,5-Triazine Ethylaminohydrolase (EC 3.5.4.43, 3.5.99.3), encoded by ssm:Spirs_1220.
- 2-Chloro-4-hydroxy-6-amino-1,3,5-triazine + H2O <-> Ammelide + H+ + Cl- in the cytosol. 4-(Ethylamino)-2-Hydroxy-6-(Isopropylamino)-1,3,5-Triazine Ethylaminohydrolase (EC 3.5.99.3), encoded by ssm:Spirs_1220.

L-lysine biosynthesis I
- Pyruvate + L-Aspartate4-semialdehyde -> Dihydrodipicolinate + 2 H2O + H+ in the cytosol. L-Aspartate-4-Semialdehyde Hydro-Lyase (Adding Pyruvate And Cyclizing) (EC 4.2.1.52), no gene assigned.

iron reduction and absorption
- 2 Fe2+ [extracellular] <-> 2 Fe2+ [cytosol]. RXN-9458.ce, no gene assigned.

L-leucine degradation I
- NAD + CoA + 4MOP <-> Isovaleryl-CoA + NADH + CO2 in the cytosol. 4-Methyl-2-Oxopentanoate:Nad+ Oxidoreductase (Coa-Mehtylpropanoylating) (EC 1.2.1.25), no gene assigned.

anaerobic aromatic compound degradation (Thauera aromatica)
- H2O + Phenylacetyl-CoA + 2 Ubiquinone-8 -> Phenylglyoxylyl-CoA + 2 Ubiquinol-8 in the cytosol. phenylacetyl-CoA dehydrogenase (EC 1.17.5.1), no gene assigned.

nitrite-dependent anaerobic methane oxidation
- 2 NO <-> O2 + N2 in the cytosol. R09996, no gene assigned.